Glycine, serine and threonine metabolism in Gardnerella vaginalis JCP7672
Subsystem of 1261060.4 (emmamglass/Gardnerella_Pangenome), a genome-scale metabolic model of Gardnerella vaginalis JCP7672. It holds 10 reactions and 12 genes.
The model file names no subsystems; reactions are grouped by the subsystem or pathway that their identifiers have in BiGG, VMH, KEGG or MetaCyc, so a group may be only a fragment of its pathway.
The model names genes by KEGG entries, such as gvg:HMPREF0421_20315. These are probably homologs, not this organism's own genes.

reaction | equation | compartment | EC | gene rule | PMID
Homoserine Dehydrogenase | L-Homoserine + NAD <=> NADH + H+ + L-Aspartate4-semialdehyde | cytosol | 1.1.1.3 | gvg:HMPREF0421_20315 | -
Aspartate-Semialdehyde Dehydrogenase | 4-Phospho-L-aspartate + NADPH + H+ <=> L-Aspartate4-semialdehyde + NADP + Phosphate | cytosol | 1.2.1.11 | gvh:HMPREF9231_1322 or kci:CKCE_0405 | -
Homoserine Dehydrogenase | NADP + L-Homoserine <=> NADPH + H+ + L-Aspartate4-semialdehyde | cytosol | 1.1.1.3 | gvg:HMPREF0421_20315 | -
L-O-Phosphoserine phosphohydrolase | phosphoserine + H2O => L-Serine + Phosphate | cytosol | 3.1.3.3 | gvh:HMPREF9231_0776 | -
L-Serine Ammonia-Lyase | L-Serine => NH3 + Pyruvate | cytosol | 4.2.1.13, 4.3.1.17, 4.3.1.19 | gvg:HMPREF0421_20456 | -
ATP:L-homoserine O-phosphotransferase | ATP + L-Homoserine => O-Phospho-L-homoserine + ADP + H+ | cytosol | 2.7.1.39 | gvg:HMPREF0421_20316 or gvg:HMPREF0421_20507 | -
O-Phospho-L-homoserine phospho-lyase (adding water) | H2O + O-Phospho-L-homoserine => L-Threonine + Phosphate | cytosol | 4.2.3.1, 4.2.99.2 | gvh:HMPREF9231_0704 | -
Aspartate Kinase | ATP + L-Aspartate <=> ADP + 4-Phospho-L-aspartate | cytosol | 2.7.2.4 | gvg:HMPREF0421_20042 or blo:BL0493 | -
R09800 | Ectoine + H2O <=> (2S)-2-acetamido-4-aminobutanoate | cytosol | 3.5.4.44 | rsq:Rsph17025_3177 | -
Creatine amidinohydrolase | Creatine + H2O => Urea + Sarcosine | cytosol | 3.5.3.3 | bph:Bphy_6284 | -